agita_genomic (mishakula-group/Dechloromonas_agitata_GSM): propanoyl CoA degradation I
Organism: an organism or community that the file does not name
4 reactions and 4 genes.

1. (R)-Methylmalonyl-CoA CoA-carbonylmutase, EC 5.4.99.2
   L-methylmalonyl-CoA-c0 <-> Succinyl-CoA-c0  (cytosol)
   Genes: NZ_KI912532_1_1102916_1105012
   KEGG R00833; MetaNetX MNXR101661

2. Propanoyl-CoA:carbon-dioxide ligase (ADP-forming), EC 6.4.1.3
   ATP-c0 + H2CO3-c0 + Propionyl-CoA-c0 -> Phosphate-c0 + H+-c0 + ADP-c0 + D-methylmalonyl-CoA-c0  (cytosol)
   Genes: (NZ_KI912532_1_1106029_1107603 or NZ_KI912532_1_789041_790645) and NZ_KI912532_1_1107628_1109628
   KEGG R01859; MetaNetX MNXR103100

3. butanoyl-CoA:carbon-dioxide ligase (ADP-forming), EC 6.4.1.3
   4 H+-c0 + ATP-c0 + H2CO3-c0 + Butyryl-CoA-c0 -> Phosphate-c0 + ADP-c0 + Ethylmalonyl-CoA  (cytosol)
   Genes: (NZ_KI912532_1_1106029_1107603 or NZ_KI912532_1_789041_790645) and NZ_KI912532_1_1107628_1109628
   KEGG R08924; MetaNetX MNXR112415

4. Methylmalonyl-CoA epimerase, EC 5.1.99.1
   L-methylmalonyl-CoA-c0 <-> D-methylmalonyl-CoA-c0  (cytosol)
   KEGG R02765; MetaNetX MNXR101657